Pantothenate and CoA biosynthesis in Escherichia coli O18:K1:H7 (strain IHE3034 / ExPEC)
Subsystem of Path2Models BMID000000142367, a genome-scale metabolic model of Escherichia coli O18:K1:H7 (strain IHE3034 / ExPEC). It holds 23 reactions and 47 genes.
The model assigns no subsystems; reactions are grouped by the KEGG pathway of their KEGG reaction, so a group may be only a fragment of its pathway. Arrows are two-way because the pipeline did not curate directions.

- H(+) + 2 pyruvate <=> CO(2) + 2-acetyllactate in the intracellular. pyruvate:pyruvate acetaldehydetransferase (decarboxylating) (EC 2.2.1.6, 4.1.3.18), encoded by ECOK1_0078 or ECOK1_0079 or ECOK1_4123 or ECOK1_4124 or ECOK1_4215 or ECOK1_4216 or MetaCyc_GI9T_78_MONOMER or MetaCyc_GI9T_79_MONOMER or MetaCyc_GI9T_4121_MONOMER or MetaCyc_GI9T_4122_MONOMER or MetaCyc_GI9T_4213_MONOMER or MetaCyc_GI9T_4214_MONOMER.
- H(+) + 2-acetyllactate + NADPH <=> NADP(+) + 2,3-dihydroxy-3-methylbutanoate in the intracellular. 2,3-Dihydroxy-3-methylbutanoate:NADP+ oxidoreductase (isomerizing) (EC 1.1.1.86), encoded by ECOK1_4221 or MetaCyc_GI9T_4219_MONOMER.
- 2,3-dihydroxy-3-methylbutanoate <=> H2O + 3-methyl-2-oxobutanoate in the intracellular. 2,3-Dihydroxy-3-methylbutanoate hydro-lyase (EC 4.2.1.9), encoded by ECOK1_4218 or MetaCyc_GI9T_4216_MONOMER.
- 3-methyl-2-oxobutanoate + L-glutamate <=> L-valine zwitterion + 2-oxoglutarate in the intracellular. L-Valine:2-oxoglutarate aminotransferase (EC 2.6.1.42, 2.6.1.6), encoded by ECOK1_4217 or ECOK1_2523 or ECOK1_4019 or MetaCyc_GI9T_4215_MONOMER.
- (6R)-5,10-methylenetetrahydrofolate + H2O + 3-methyl-2-oxobutanoate <=> (6S)-5,6,7,8-tetrahydrofolate + 2-dehydropantoate in the intracellular. 5,10-Methylenetetrahydrofolate:3-methyl-2-oxobutanoate hydroxymethyltransferase (EC 2.1.2.11), encoded by ECOK1_0136 or MetaCyc_GI9T_136_MONOMER.
- H(+) + NADPH + 2-dehydropantoate <=> NADP(+) + (R)-pantoate in the intracellular. (R)-Pantoate:NADP+ 2-oxidoreductase (EC 1.1.1.169), encoded by ECOK1_0405 or MetaCyc_GI9T_405_MONOMER.
- H(+) + uracil + NADPH <=> NADP(+) + 5,6-dihydrouracil in the intracellular. 5,6-Dihydrouracil:NADP+ oxidoreductase (EC 1.3.1.1, 1.3.1.2), no gene assigned.
- H2O + 5,6-dihydrouracil <=> H(+) + N-carbamoyl-beta-alaninate in the intracellular. 5,6-Dihydrouracil amidohydrolase (EC 3.5.2.2), encoded by ECOK1_3259 or MetaCyc_GI9T_3257_MONOMER.
- 2 H(+) + H2O + N-carbamoyl-beta-alaninate <=> CO(2) + beta-alanine zwitterion + NH4(+) in the intracellular. N-Carbamoyl-beta-alanine amidohydrolase (EC 3.5.1.6), no gene assigned.
- H(+) + diphosphate(3-) + AMP + (R)-pantothenate <=> beta-alanine zwitterion + ATP + (R)-pantoate in the intracellular. (R)-Pantoate:beta-alanine ligase (AMP-forming) (EC 6.3.2.1), encoded by ECOK1_0135 or MetaCyc_GI9T_135_MONOMER.
- H(+) + L-aspartate(1-) <=> CO(2) + beta-alanine zwitterion in the intracellular. L-aspartate 1-carboxy-lyase (beta-alanine-forming) (EC 4.1.1.11, 4.1.1.15), encoded by ECOK1_1647 or ECOK1_3956 or ECOK1_0133 or MetaCyc_GI9T_133_MONOMER.
- H2O + (R)-pantothenate <=> beta-alanine zwitterion + (R)-pantoate in the intracellular. Pantothenate amidohydrolase (EC 3.5.1.22), encoded by ECOK1_0135.
- H(+) + N-[(R)-4-phosphonatopantothenoyl]-L-cysteinate <=> CO(2) + D-pantetheine 4'-phosphate in the intracellular. N-[(R)-4'-Phosphopantothenoyl]-L-cysteine carboxy-lyase (EC 4.1.1.36), encoded by ECOK1_4080 or MetaCyc_GI9T_4078_MONOMER.
- H2O + holo-[acyl-carrier protein] <=> apo-[acyl-carrier protein] + D-pantetheine 4'-phosphate in the intracellular. [Acyl-carrier-protein] 4'-pantetheine-phosphohydrolase (EC 3.1.4.14), encoded by ECOK1_0384 or MetaCyc_GI9T_384_MONOMER.
- CoA + apo-[acyl-carrier protein] <=> adenosine 3',5'-bisphosphate + holo-[acyl-carrier protein] in the intracellular. CoA:apo-[acyl-carrier-protein] pantetheinephosphotransferase (EC 2.7.8.-, 2.7.8.7), encoded by ECOK1_2907 or ECOK1_3904 or MetaCyc_GI9T_593_MONOMER or MetaCyc_GI9T_3902_MONOMER or MetaCyc_GI9T_2907_MONOMER.
- H(+) + D-pantetheine 4'-phosphate + ADP <=> pantetheine + ATP in the intracellular. ATP:pantothenate 4'-phosphotransferase (EC 2.7.1.33, 2.7.1.34), encoded by ECOK1_4450.
- H(+) + ATP + D-pantetheine 4'-phosphate <=> diphosphate(3-) + 3'-dephospho-CoA(2-) in the intracellular. ATP:pantetheine-4'-phosphate adenylyltransferase (EC 2.7.7.3), encoded by ECOK1_4075 or MetaCyc_GI9T_4073_MONOMER.
- H(+) + CoA + ADP <=> ATP + 3'-dephospho-CoA(2-) in the intracellular. ATP:dephospho-CoA 3'-phosphotransferase (EC 2.7.1.24), encoded by ECOK1_0103 or MetaCyc_GI9T_103_MONOMER.
- H2O + 3'-dephospho-CoA(2-) <=> 2 H(+) + AMP + D-pantetheine 4'-phosphate in the intracellular. Dephospho-CoA nucleotidohydrolase (EC 3.6.1.9), encoded by ECOK1_4075.
- H(+) + diphosphate(3-) + AMP + N-[(R)-4-phosphonatopantothenoyl]-L-cysteinate <=> ATP + (R)-4'-phosphopantothenate + L-cysteine zwitterion in the intracellular. (R)-4'-Phosphopantothenate:L-cysteine ligase (EC 6.3.2.5), encoded by ECOK1_4080.
- (R)-4'-phosphopantothenate + L-cysteine zwitterion + CTP(3-) <=> H(+) + diphosphate(3-) + CMP + N-[(R)-4-phosphonatopantothenoyl]-L-cysteinate in the intracellular. (R)-4'-Phosphopantothenate:L-cysteine ligase (EC 6.3.2.5), encoded by ECOK1_4080.
- H(+) + N-[(R)-4-phosphonatopantothenoyl]-L-cysteinate + ADP <=> ATP + N-[(R)-pantothenoyl]-L-cysteinate in the intracellular. ATP:pantothenate 4'-phosphotransferase (EC 2.7.1.33), encoded by ECOK1_4450.
- H(+) + (R)-4'-phosphopantothenate + ADP <=> ATP + (R)-pantothenate in the intracellular. ATP:pantothenate 4'-phosphotransferase (EC 2.7.1.33), encoded by ECOK1_4450 or MetaCyc_GI9T_4448_MONOMER.